37915.26 (emmamglass/ProbioticsAndWomensHealth): D-Glutamine and D-glutamate metabolism
Organism: Dietzia maris
4 reactions and 7 genes.
The model file names no subsystems; reactions are grouped by the subsystem or pathway that their identifiers have in BiGG, VMH, KEGG or MetaCyc, so a group may be only a fragment of its pathway.
The model names genes by KEGG entries, such as tro:trd_0063. These are probably homologs, not this organism's own genes.

1. UDP-N-acetylmuramate:L-alanine ligase (ADP-forming), EC 6.3.2.8
   UDP-MurNAc + ATP + L-Alanine -> UDP-N-acetylmuramoyl-L-alanine + ADP + Phosphate + H+  (cytosol)
   Genes: tro:trd_0063 or ndk:I601_2734 or dit:C3V38_12190

2. UDP-N-acetylmuramoyl-L-alanine:D-glutamate ligase(ADP-forming), EC 6.3.2.9
   UDP-N-acetylmuramoyl-L-alanine + ATP + D-Glutamate -> UDP-N-acetylmuramoyl-L-alanyl-D-glutamate + ADP + Phosphate + H+  (cytosol)
   Genes: dit:C3V38_12175

3. D-Glutamine amidohydrolase, EC 3.5.1.2, 3.5.1.35, 3.5.1.38
   D-Glutamine + H2O -> D-Glutamate + NH3  (cytosol)
   Genes: dlu:A6035_16060 or dpc:A6048_02775

4. Glutamate Racemase, EC 5.1.1.3
   L-Glutamate <-> D-Glutamate  (cytosol)
   Genes: dit:C3V38_11065

Genes: tro:trd_0063, ndk:I601_2734, dit:C3V38_12190, dlu:A6035_16060, dpc:A6048_02775, dit:C3V38_12175, dit:C3V38_11065